Starch and sucrose metabolism in Homo sapiens
Subsystem of m2GEM (ssbio/Alveolar-Macrophage), a genome-scale metabolic model of Homo sapiens. It holds 38 reactions and 28 genes.

- H2O + 2 NAD+ + UDP-glucose → 3 H+ + 2 NADH + UDP-glucuronate in the cytosol. UDP-glucose:NAD+ 6-oxidoreductase (EC 1.1.1.22), encoded by UGDH. PMID 9737970, 9850599.
- H2O + trehalose → 2 glucose in the extracellular. alpha,alpha-trehalose glucohydrolase (EC 3.2.1.28), encoded by TREH or PGGHG. PMID 5125320, 8222277, 8773341, 9427547.
- UDP-glucose → H+ + UDP + glycogen in the cytosol. MAR09727 (EC 2.4.1.11), encoded by GYS1 or GYS2 or PPP1R3C or PPP1R3B.
- H2O + maltodecaose → fructose + maltononaose in the cytosol. MAR08568 (EC 3.2.1.1), encoded by LYZL1 or AMY1A or AMY2B.
- 2 H2O + maltononaose → 2 fructose + maltoheptaose in the cytosol. MAR08570 (EC 3.2.1.1), encoded by LYZL1 or AMY1A or AMY2B.
- H2O + maltoheptaose → fructose + maltohexaose in the cytosol. MAR08572 (EC 3.2.1.1), encoded by LYZL1 or AMY1A or AMY2B.
- H2O + maltohexaose → fructose + maltopentaose in the cytosol. MAR08574 (EC 3.2.1.1), encoded by LYZL1 or AMY1A or AMY2B.
- H2O + maltopentaose → fructose + maltotetraose in the cytosol. MAR08576 (EC 3.2.1.1), encoded by LYZL1 or AMY1A or AMY2B.
- H2O + maltotetraose → fructose + maltotriose in the cytosol. MAR08578 (EC 3.2.1.1), encoded by LYZL1 or AMY1A or AMY2B.
- H2O + maltotriose → glucose + maltose in the cytosol. MAR08591 (EC 3.2.1.20), encoded by GANC or MGAM.
- H2O + maltose → 2 fructose in the cytosol. MAR08582 (EC 3.2.1.1), encoded by LYZL1 or AMY1A or AMY2B.
- H2O + maltose → 2 glucose in the cytosol. maltose glucohydrolase (EC 3.2.1.20), encoded by GANC or MGAM.
- H2O + maltotriose → fructose + maltose in the cytosol. MAR08580 (EC 3.2.1.1), encoded by LYZL1 or AMY1A or AMY2B.
- H2O + maltodecaose → glucose + maltononaose in the extracellular. MAR08569 (EC 3.2.1.1), encoded by LYZL1 or AMY1A or AMY2B.
- 2 H2O + maltononaose → 2 glucose + maltoheptaose in the extracellular. MAR08571 (EC 3.2.1.1), encoded by LYZL1 or AMY1A or AMY2B.
- H2O + maltoheptaose → glucose + maltohexaose in the extracellular. MAR08573 (EC 3.2.1.1), encoded by LYZL1 or AMY1A or AMY2B.
- H2O + maltohexaose → glucose + maltopentaose in the extracellular. MAR08575 (EC 3.2.1.1), encoded by LYZL1 or AMY1A or AMY2B.
- H2O + maltopentaose → glucose + maltotetraose in the extracellular. MAR08577 (EC 3.2.1.1), encoded by LYZL1 or AMY1A or AMY2B.
- H2O + maltotetraose → glucose + maltotriose in the extracellular. MAR08579 (EC 3.2.1.1), encoded by LYZL1 or AMY1A or AMY2B.
- H2O + maltotriose → glucose + maltose in the extracellular. MAR08581 (EC 3.2.1.1), encoded by LYZL1 or AMY1A or AMY2B.
- H2O + maltose → 2 glucose in the extracellular. maltose glucohydrolase (EC 3.2.1.20), encoded by CAPN3 or GAA or GANC or MGAM. PMID 1885588, 2141837, 3128290, 6362728, 7358666.
- H2O + maltotriose → glucose + maltose in the lysosome. MAR08592 (EC 3.2.1.20), encoded by GAA.
- H2O + maltose → 2 glucose in the lysosome. maltose glucohydrolase (EC 3.2.1.20), encoded by GAA.
- 8 H2O + starch structure 1 → 8 glucose + starch structure 2 in the extracellular. 1,4-alpha-D-Glucan glucohydrolase (EC 3.2.1.3), encoded by MGAM.
- H2O + starch structure 2 → glucose + maltose in the extracellular. MAR08584 (EC 3.2.1.10), encoded by SI.
- 8 H2O + glycogenin G4G7 → 8 glucose + Glycogen, Structure 4 (Glycogenin-1,6-{2[1,4-Glc], [1,4-Glc]}) in the extracellular. Alpha-Amylase, Extracellular (Glygn2 -> Glygn4) (EC 3.2.1.1), encoded by (SLC7A9 and SLC3A1) or SLC3A2 or AMY1A or AMY2B.
- H2O + Glycogen, Structure 4 (Glycogenin-1,6-{2[1,4-Glc], [1,4-Glc]}) → glucose + Glycogen, Structure 5 (Glycogenin-2[1,4-Glc]) in the extracellular. Oligo-1, 6-Glucosidase (Glygn4 -> Glygn5), Extracellular (EC 3.2.1.10), encoded by SI.
- H2O + trehalose → 2 glucose in the cytosol. Alpha, Alpha-Trehalase (EC 3.2.1.28), encoded by TREH or PGGHG.
- H2O + UDP-glucose → 2 H+ + UMP + glucose-1-phosphate in the extracellular. UDPglucose Pyrophosphohydrolase (EC 3.6.1.45), encoded by ENPP3 or ENPP1. PMID 11579996, 11946484, 12429023, 12846830, 1315502, 2822037, 2848456, 3001038, 4403504, 7532398, 7860751, 8001561.
- glycogenin + 8 UDP-glucose → glycogenin G8 + 8 H+ + 8 UDP in the cytosol. UDP-alpha-D-glucose:glycogenin alpha-D-glucosyltransferase (EC 2.4.1.186), encoded by GYG2 or GYG1. PMID 12133002, 4475632, 5810070.
- glycogenin G8 + 3 UDP-glucose → glycogenin G11 + 3 H+ + 3 UDP in the cytosol. MAR05396 (EC 2.4.1.11), encoded by GYG2 or GYS1 or GYS2 or GYG1. PMID 12133002, 4475632, 5810070.
- glycogenin G11 → glycogenin G4G7 in the cytosol. MAR05397 (EC 2.4.1.18), encoded by GBE1. PMID 12133002, 4475632, 5810070.
- glycogenin G4G7 + 3 Pi → 3 glucose-1-phosphate + glycogenin G4G4 in the cytosol. MAR05398 (EC 2.4.1.1), encoded by PYGM or PYGL or PYGB. PMID 12133002, 4475632, 5810070.
- 1,3-bisphospho-D-glycerate + glucose-1-phosphate → 3-phospho-D-glycerate + glucose-1,6-bisphosphate in the cytosol. 3-phospho-D-glyceroyl-phosphate:alpha-D-glucose-1-phosphate 6-phosphotransferase (EC 2.7.1.106), encoded by PGM2L1.
- glycogenin G4G4 → glycogenin G7G1 in the cytosol. MAR05399 (EC 2.4.1.25), encoded by AGL. PMID 12133002, 4475632, 5810070.
- glycogenin G7G1 + H2O → glucose + glycogenin G7 in the cytosol. MAR05400 (EC 3.2.1.33), encoded by AGL. PMID 12133002, 4475632, 5810070.
- glycogenin G7 + 7 Pi → 7 glucose-1-phosphate + glycogenin in the cytosol. MAR05401 (EC 2.4.1.1), encoded by PYGM or PYGL or PYGB. PMID 12133002, 4475632, 5810070.
- glycogenin G4G4 + H2O → glucose + glycogenin G7 in the cytosol. Glycogen Debranching Enzyme (EC 3.2.1.33), encoded by AGL. PMID 1374391.

Genes: CAPN3, GAA, GANC, MGAM, UGDH, TREH, PGGHG, GYG2, GYG1, GYS1, GYS2, PPP1R3C, PPP1R3B, GBE1, PYGM, PYGL, PYGB, AGL, LYZL1, AMY1A, AMY2B, SI, PGM2L1, SLC7A9, SLC3A1, SLC3A2, ENPP3, ENPP1